Cardiolipin Biosynthesis CL(16:1(9Z)/18:1(9Z)/18:3(6Z,9Z,12Z)/20:3(5Z,8Z,11Z)) (SMP0084120, PW085138)

Organism: Caenorhabditis elegans
Category: Metabolic

Steps:
1. NADH + Dihydroxyacetone phosphate + Hydrogen Ion => NAD + Glycerol 3-phosphate; catalysed by Glycerol-3-phosphate dehydrogenase [NAD(+)], cytoplasmic (gpdh-2)
2. Palmitoleyl-CoA + Glycerol 3-phosphate => Coenzyme A + LPA(16:1(9Z)/0:0); catalysed by Probable glycerol-3-phosphate acyltransferase, mitochondrial (acl-6)
3. LPA(16:1(9Z)/0:0) + Oleoyl-CoA => Coenzyme A + PA(16:1(9Z)/18:1(9Z)); catalysed by Putative 1-acyl-sn-glycerol-3-phosphate acyltransferase acl-1 (acl-1)
4. Transport: PA(16:1(9Z)/18:1(9Z)) [Mitochondrial Outer Membrane] => PA(16:1(9Z)/18:1(9Z)) [Mitochondrial Inner Membrane]
5. PA(16:1(9Z)/18:1(9Z)) + Cytidine triphosphate => Pyrophosphate + CDP-DG(16:1(9Z)/18:1(9Z)); catalysed by Phosphatidate cytidylyltransferase (cdgs-1); EC 2.7.7.41
6. Glycerol 3-phosphate + CDP-DG(16:1(9Z)/18:1(9Z)) => Cytidine monophosphate + PGP(16:1(9Z)/18:1(9Z)); catalysed by CDP-diacylglycerol--glycerol-3-phosphate 3-phosphatidyltransferase (pgs-1); EC 2.7.8.5
7. Water + PGP(16:1(9Z)/18:1(9Z)) => PG(16:1(9Z)/18:1(9Z)) + Phosphate; catalysed by Uncharacterized protein (F13D11.3)
8. PG(16:1(9Z)/18:1(9Z)) + CDP-DG(18:3(6Z,9Z,12Z)/20:3(5Z,8Z,11Z)) => Cytidine monophosphate + CL(16:1(9Z)/18:1(9Z)/18:3(6Z,9Z,12Z)/20:3(5Z,8Z,11Z)); catalysed by Probable cardiolipin synthase (CMP-forming) (crls-1)

Linked pathways:
Glycolysis via Dihydroxyacetone phosphate

Proteins:
Probable glycerol-3-phosphate dehydrogenase 2 (gpdh-2, P34517); Probable cardiolipin synthase (CMP-forming) (crls-1, O01916); Uncharacterized protein (F13D11.3, Q19388); CDP-diacylglycerol--glycerol-3-phosphate 3-phosphatidyltransferase (pgs-1, Q9BL79); Phosphatidate cytidylyltransferase (cdgs-1, P53439); Putative 1-acyl-sn-glycerol-3-phosphate acyltransferase acl-1 (acl-1, Q93841); Probable glycerol-3-phosphate acyltransferase, mitochondrial (acl-6, Q22949)

Metabolites:
CDP-DG(16:1(9Z)/18:1(9Z)); CDP-DG(18:3(6Z,9Z,12Z)/20:3(5Z,8Z,11Z)); CL(16:1(9Z)/18:1(9Z)/18:3(6Z,9Z,12Z)/20:3(5Z,8Z,11Z)); Coenzyme A; Cytidine monophosphate; Cytidine triphosphate; Dihydroxyacetone phosphate; Glycerol 3-phosphate; Hydrogen Ion; LPA(16:1(9Z)/0:0); NAD; NADH; Oleoyl-CoA; PA(16:1(9Z)/18:1(9Z)); PG(16:1(9Z)/18:1(9Z)); PGP(16:1(9Z)/18:1(9Z)); Palmitoleyl-CoA; Phosphate; Pyrophosphate; Water

Summary:
Cardiolipin (CL) is an important component of the inner mitochondrial membrane where it constitutes about 20% of the total lipid composition. It is essential for the optimal function of numerous enzymes that are involved in mitochondrial energy metabolism (Wikipedia). Cardiolipin biosynthesis occurs mainly in the mitochondria, but there also exists an alternative synthesis route for CDP-diacylglycerol that takes place in the endoplasmic reticulum. This second route may supplement this pathway. All membrane-localized enzymes are coloured dark green in the image. First, dihydroxyacetone phosphate (or glycerone phosphate) from glycolysis is used by the cytosolic enzyme glycerol-3-phosphate dehydrogenase [NAD(+)] to synthesize sn-glycerol 3-phosphate. Second, the mitochondrial outer membrane enzyme glycerol-3-phosphate acyltransferase esterifies an acyl-group to the sn-1 position of sn-glycerol 3-phosphate to form 1-acyl-sn-glycerol 3-phosphate (lysophosphatidic acid or LPA). Third, the enzyme 1-acyl-sn-glycerol-3-phosphate acyltransferase converts LPA into phosphatidic acid (PA or 1,2-diacyl-sn-glycerol 3-phosphate) by esterifying an acyl-group to the sn-2 position of the glycerol backbone. PA is then transferred to the inner mitochondrial membrane to continue cardiolipin synthesis. Fourth, magnesium-dependent phosphatidate cytidylyltransferase catalyzes the conversion of PA into CDP-diacylglycerol. Fifth, CDP-diacylglycerol--glycerol-3-phosphate 3-phosphatidyltransferase synthesizes phosphatidylglycerophosphate (PGP). Sixth, phosphatidylglycerophosphatase and protein-tyrosine phosphatase dephosphorylates PGP to form phosphatidylglycerol (PG). Last, cardiolipin synthase catalyzes the synthesis of cardiolipin by transferring a phosphatidyl group from a second CDP-diacylglycerol to PG.